Glycine and Serine Metabolism in Bacillus subtilis subsp. subtilis str. 168
Subsystem of ibsu1147_bigg (kagekageyamayama/B.subtillis-EPS-GEM), a genome-scale metabolic model of Bacillus subtilis subsp. subtilis str. 168. It holds 9 reactions and 10 genes.
The model file names no subsystems; reactions are grouped by the subsystem or pathway that their identifiers have in BiGG, VMH, KEGG or MetaCyc, so a group may be only a fragment of its pathway.

1. D-serine dehydratase (EC 4.3.1.18) (SERD_D)
   D-Serine → NH3 + Pyruvate  (cytosol)
   Genes: dsdA [BSU23770]

2. L-alanine:glyoxylate aminotransferase (EC 2.6.1.44)|Serine--pyruvate aminotransferase (EC 2.6.1.51) (AGTi)
   L-Alanine + Glyoxylate ⇌ Glycine + Pyruvate  (cytosol)
   Genes: pucG [BSU32520]

3. Serine hydroxymethyltransferase (EC 2.1.2.1) (GHMT2r)
   Glycine + H2O + 5,10-Methylenetetrahydrofolate ⇌ L-Serine + Tetrahydrofolate  (cytosol)
   Genes: glyA [BSU36900]

4. L-serine dehydratase, beta subunit (EC 4.3.1.17);L-serine dehydratase, alpha subunit (EC 4.3.1.17)(BSU15860) (SERD_L)
   L-Serine → NH3 + Pyruvate  (cytosol)
   Genes: sdaAB [BSU15850] and sdaAA [BSU15860]

5. Phosphoserine phosphatase rsbX (EC 3.1.3.3) (PSP_L)
   H2O + phosphoserine → H+ + Orthophosphate + L-Serine  (cytosol)
   Genes: rsbX [BSU04740]

6. L-threonine 3-dehydrogenase (EC 1.1.1.103) (THRD)
   NAD+ + L-Threonine ⇌ L-2-Amino-3-oxobutanoic acid + H+ + NADH  (cytosol)
   Genes: tdh [BSU16990]

7. D-3-phosphoglycerate dehydrogenase (EC 1.1.1.95) (PGCD)
   3-Phospho-D-glycerate + NAD+ ⇌ 3-Phosphonooxypyruvate + H+ + NADH  (cytosol)
   Genes: serA [BSU23070]

8. Phosphoserine aminotransferase (EC 2.6.1.52) (PSERT)
   2-Oxoglutarate + phosphoserine ⇌ 3-Phosphonooxypyruvate + L-Glutamate  (cytosol)
   Genes: serC [BSU10020]

9. Homoserine dehydrogenase (EC 1.1.1.3) (HSDxi)
   L-Homoserine + NAD+ ⇌ L-Aspartate 4-semialdehyde + H+ + NADH  (cytosol)
   Genes: hom [BSU32260]

Genes: sdaAB, sdaAA, dsdA, pucG, rsbX, glyA, tdh, serA, hom, serC